SRR9205885.asm1 (Gibbons-Lab/2021_microbiome_course_data): Heavy Metal Tolerance
Organism: an organism or community that the file does not name
4 reactions and 3 genes.
The model file names no subsystems; reactions are grouped by the subsystem or pathway that their identifiers have in BiGG, VMH, KEGG or MetaCyc, so a group may be only a fragment of its pathway.

- Cadmium [cytosol] + H+ [periplasm] → Cadmium [extracellular space] + H+ [cytosol]. Cadmium  Cd2  transport out via proton antiport  cytosolexternal, encoded by k141_51_156 and k141_54_277 and k141_54_278.
- Cadmium [periplasm] + H+ [periplasm] → Cadmium [extracellular space] + H+ [cytosol]. Cadmium  Cd2  transport out via proton antiport  periplasmexternal, encoded by k141_51_156 and k141_54_277 and k141_54_278.
- H+ [periplasm] + Zinc [cytosol] → H+ [cytosol] + Zinc [extracellular space]. Zinc  Zn2  transport out via proton antiport  cytosolexternal, encoded by k141_51_156 and k141_54_277 and k141_54_278.
- H+ [periplasm] + Zinc [periplasm] → H+ [cytosol] + Zinc [extracellular space]. Zinc  Zn2  transport out via proton antiport  periplasmexternal, encoded by k141_51_156 and k141_54_277 and k141_54_278.

Genes: k141_51_156, k141_54_277, k141_54_278